# Biosynthesis of unsaturated fatty acids - Brucella pinnipedialis 6/566
KEGG pathway bpv01040
Organism: Brucella pinnipedialis 6/566 (Prokaryotes > Bacteria > Alphaproteobacteria > Brucella)
Derived from the reference map by orthology, which does not show that the pathway is active here.
Class: Metabolism > Lipid metabolism

[Reactions]
- Palmitoyl-CoA => Hexadecanoic acid. Palmitoyl-CoA + H2O <=> CoA + Hexadecanoic acid (R01274, EC 3.1.2.2, 3.1.2.20, 3.1.2.-). Catalysed by acyl-CoA thioesterase I: DK65_1277; acyl-CoA thioesterase II: tesB (DK65_1624); acyl-CoA thioesterase: DK65_1976.
